GCF_027687515.1 (pascalaldo/bigg_models_data), a genome-scale metabolic model of an organism or community that the file does not name: subsystems with one or two reactions
The model file names no subsystems; reactions are grouped by the subsystem or pathway that their identifiers have in BiGG, VMH, KEGG or MetaCyc, so a group may be only a fragment of its pathway.

Alternate Carbon
- H+ + L-Lactaldehyde + NADPH <=> 1,3-Propanediol + NADP+ in the cytosol. 1,3-propanediol dehydrogenase, encoded by CLOINNGCF_027687515_09160.

Fatty Acid Metabolism
- 2 trans 4 cis decadienoyl CoA + H+ + NADPH => Trans-Dec-2-enoyl-CoA + NADP+ in the cytosol. 2 4 dienoyl CoA reductase, encoded by CLOINNGCF_027687515_08330.
- ATP + 7 CoA + 6 FAD + 6 H2O + 6 NAD+ + Tetradecanoate (n-C14:0) => 7 Acetyl-CoA + AMP + 6 FADH2 + 6 H+ + 6 NADH + Diphosphate in the cytosol. Fatty acid oxidation (tetradecanoate), no gene assigned.

Pantothenate and CoA biosynthesis
- 2-Dehydropantoate <=> 3-Methyl-2-oxobutanoate + Formaldehyde in the cytosol. 2-dehydropantoate formaldehyde-lyase (3-methyl-2-oxobutanoate-forming) (EC 2.1.2.11, 4.1.2.12), no gene assigned.

Alanine, aspartate and glutamate metabolism
- 2-Oxoglutarate + Beta-Alanine <=> L-Glutamate + Malonate semialdehyde in the cytosol. 3-Aminopropanoate 2-oxoglutarate aminotransferase, no gene assigned.
- Pyruvate + L-Serine => L-Alanine + Hydroxypyruvate in the cytosol. Serine-pyruvate aminotransferase (EC 2.6.1.51), encoded by CLOINNGCF_027687515_05450.

Benzoate degradation
- CoA + 3-Oxoadipyl-CoA => Acetyl-CoA + Succinyl-CoA in the cytosol. 3-oxoadipyl-CoA thiolase (EC 2.3.1.16, 2.3.1.174), encoded by CLOINNGCF_027687515_18815 or CLOINNGCF_027687515_18820.
- 4-Carboxymuconolactone + H+ => 5-Oxo-4,5-dihydrofuran-2-acetate + CO2 in the cytosol. 4 carboxymuconolactone decarboxylase (EC 4.1.1.44), encoded by CLOINNGCF_027687515_00770 or CLOINNGCF_027687515_11125.

Urea cycle and metabolism of amino groups
- 4-Aminobutanal + H2O + NADP+ <=> 4-Aminobutanoate + 2 H+ + NADPH in the cytosol. 4-Aminobutyraldehyde:NAD+ oxidoreductase (EC 1.2.1.3), no gene assigned.

Aromatic Acid Breakdown
- 4-Hydroxyphenylacetaldehyde + H2O + NAD+ <=> 4-Hydroxyphenylacetate + 2 H+ + NADH in the cytosol. Aldehyde dehydrogenase  4 hydroxyphenylacetaldehyde  NAD (EC 1.2.1.53), encoded by CLOINNGCF_027687515_05295.

Energy Production and Conversion
- H2O + Salicin 6-phosphate <=> 2-(Hydroxymethyl)phenol + Beta D glucose 6 phosphate in the cytosol. Salicin 6-phosphate glucohydrolase, encoded by CLOINNGCF_027687515_00210.
- Glyceraldehyde 3-phosphate + NAD+ + Phosphate => 3-Phospho-D-glyceroyl phosphate + NADH + H+ in the cytosol. Glyceraldehyde-3-phosphate dehydrogenase, encoded by CLOINNGCF_027687515_09425.

Riboflavin metabolism
- FMN C17H19N4O9P + H2O => Phosphate + Riboflavin C17H20N4O6 in the cytosol. Acid phosphatase (FMN) (EC 3.1.3.102, 3.1.3.2), encoded by CLOINNGCF_027687515_04060 or CLOINNGCF_027687515_04065 or CLOINNGCF_027687515_15145.

Alternate Carbon, Butanediol Metabolism
- R Acetoin + CoA + NAD+ => Acetaldehyde + Acetyl-CoA + H+ + NADH in the cytosol. Acetoin dehydrogenase, encoded by CLOINNGCF_027687515_03350 or CLOINNGCF_027687515_15305.

aminophosphonate metabolism
- 2-Aminoethylphosphonate + Pyruvate => Phosphonoacetaldehyde + L-Alanine + H+ in the cytosol. 2 aminoethylphosphonate pyruvate transaminase (EC 2.6.1.37), encoded by CLOINNGCF_027687515_05875.
- Phosphonoacetaldehyde + H2O => Acetaldehyde + Phosphate in the cytosol. Phosphonoacetaldehyde hydrolase (EC 3.11.1.1), encoded by CLOINNGCF_027687515_05875.

Coenzymes and prosthetic groups
- 5-amino-1-(5-phospho-D-ribosyl)imidazole + H2O => 4-Amino-5-hydroxymethyl-2-methylpyrimidine + Glycolaldehyde + 0.5 O2 + Phosphate in the cytosol. 4 amino 5 hydroxymethyl 2 methylpyrimidine synthetase, encoded by CLOINNGCF_027687515_10165.
- Fe2+ + Protoporphyrin => 2 H+ + Protoheme in the cytosol. Heme B synthesis reaction (EC 4.99.1.1), no gene assigned.

Purine metabolism (De novo)
- 5-amino-1-(5-phospho-D-ribosyl)imidazole + ATP + CO2 + H2O => 5-amino-1-(5-phospho-D-ribosyl)imidazole-4-carboxylate + ADP + 2 H+ + Phosphate in the cytosol. Phosphoribosylaminoimidazole carboxylase  ATP dependent, encoded by CLOINNGCF_027687515_00075.
- ATP + Glycine + 5-Phospho-beta-D-ribosylamine <=> ADP + N1-(5-Phospho-D-ribosyl)glycinamide + H+ + Phosphate in the cytosol. Phosphoribosylamine---glycine ligase (EC 6.3.4.13), encoded by CLOINNGCF_027687515_13110.

IMP Biosynthesis
- 5-amino-1-(5-phospho-D-ribosyl)imidazole + CO2 <=> 5-amino-1-(5-phospho-D-ribosyl)imidazole-4-carboxylate + H+ in the cytosol. Phosphoribosylaminoimidazole carboxylase (EC 4.1.1.21), encoded by CLOINNGCF_027687515_00075.

Vitamin B12 and protoheme metabolism
- S-Adenosyl-L-methionine + 7 H+ + Uroporphyrinogen III => S-Adenosyl-L-homocysteine + Precorrin-1 in the cytosol. SAMU3, encoded by CLOINNGCF_027687515_04960.
- S-Adenosyl-L-methionine + Precorrin-1 => S-Adenosyl-L-homocysteine + Dihydrosirohydrochlorin + 8 H+ in the cytosol. ALMPC, encoded by CLOINNGCF_027687515_04960.

Cofactor and Prosthetic Group Biosynthesis, Pantothenate and CoA Biosynthesis
- ATP + H+ + Pantetheine 4'-phosphate => Dephospho-CoA + Diphosphate in the cytosol. ATP:pantetheine-4'-phosphate adenylyltransferase (EC 2.7.7.3), encoded by CLOINNGCF_027687515_04845.

Aromatic Compound degradation
- ATP + Benzoate + CoA + 4 H+ => AMP + Benzoyl-CoA + Diphosphate in the cytosol. Benzoate CoA ligase (EC 6.2.1.25), no gene assigned.
- CoA + 4 H+ + O-Succinylbenzoyl-CoA <=> Benzoyl-CoA + Succinyl-CoA in the cytosol. Benzoylsuccinyl-CoA thiolase, no gene assigned.

ROS Detoxification
- 2 Hydrogen peroxide => 2 H2O + O2 in the cytosol. Catalase (EC 1.11.1.21, 1.11.1.6), encoded by CLOINNGCF_027687515_19265.
- 2 H+ + 2 Superoxide anion => Hydrogen peroxide + O2 in the cytosol. Superoxide dismutase (EC 1.15.1.1), encoded by CLOINNGCF_027687515_03040.

Energy Metabolism
- FADH2 + Menaquinone 8 => FAD + Menaquinol 8 in the cytosol. Menaquinone:FAD oxidoreductase, encoded by CLOINNGCF_027687515_18800.

Transport, solvent extrusion
- Formaldehyde [cytosol] + H+ [periplasm] => Formaldehyde [periplasm] + H+ [cytosol]. Formaldehyde extrusion  pp, encoded by CLOINNGCF_027687515_18985.

Phosphate and sulfur
- Flavin mononucleotide reduced C17H21N4O9P + O2 + Sulfoacetate => FMN C17H19N4O9P + Glyoxylate + H2O + H+ + Sulfite in the cytosol. FMN dependent monooxygenase  sulfoacetate, no gene assigned.

Iron uptake and metabolism
- Iron (Fe3+) + Pyoverdine P putida specific <=> Ferrypyoverdine P putida KT2440 specific in the extracellular space. Ferripyoverdine complex formation  P putida KT2440 specific, spontaneous (no gene).

Membrane bioenergetics
- FMN C17H19N4O9P + H+ + NADPH => Flavin mononucleotide reduced C17H21N4O9P + NADP+ in the cytosol. FMN reductase  NADPH dependent, encoded by CLOINNGCF_027687515_00270.

Oxidoreduction of electron transfer metabolites
- Oxidized ferredoxin + Hydrogen => Reduced ferredoxin + 2 H+ in the cytosol. FNRR3, encoded by CLOINNGCF_027687515_05300.
- 4.5 H+ [cytosol] + NADH [cytosol] + Ubiquinone-8 [cytosol] => 3.5 H+ [extracellular space] + NAD+ [cytosol] + Ubiquinol-8 [cytosol]. NADH dehydrogenase (ubiquinone-8 & 3.5 protons) (EC 1.6.5.3), encoded by CLOINNGCF_027687515_12380.

Alternate Carbon source
- D Galactosamine C6H13NO5 [periplasm] + Phosphoenolpyruvate [cytosol] => D Galactosamine 6 phosphate C6H14NO8P [cytosol] + Pyruvate [cytosol]. D Galactosamine transport via PEPPyr  periplasm, encoded by CLOINNGCF_027687515_09490 and CLOINNGCF_027687515_13800 and CLOINNGCF_027687515_13805.
- D Galactosamine 6 phosphate C6H14NO8P + H2O => Ammonium + D-Tagatose 6-phosphate in the cytosol. N Acetyl D Galactosamine 6 phosphate isomerase (EC 5.3.1.-), encoded by CLOINNGCF_027687515_13810.

Putative Transporters
- 4-Aminobutanoate [cytosol] + L-Glutamate [extracellular space] <=> 4-Aminobutanoate [extracellular space] + L-Glutamate [cytosol]. 4-aminobutyrate/glutamate antiport, encoded by CLOINNGCF_027687515_04270.

Glyoxylate Metabolism
- ATP + (R)-Glycerate => 3-Phospho-D-glycerate + ADP + H+ in the cytosol. Glycerate kinase (EC 2.7.1.31), encoded by CLOINNGCF_027687515_08025 or CLOINNGCF_027687515_15475.
- Glyoxylate + H+ + NADH => Glycolate + NAD+ in the cytosol. Glycolate dehydrogenase (NAD) (EC 1.1.1.26, 1.1.1.29, 1.1.1.79), encoded by CLOINNGCF_027687515_13930.

Glutathione metabolism
- Reduced glutathione + H2O => Cys Gly + L-Glutamate in the cytosol. Glutathione hydralase (periplasmic) (EC 3.4.19.13), encoded by CLOINNGCF_027687515_13245.

Nitrite metabolism
- 2 H+ + Hydroxylamine + NADH <=> H2O + NAD+ + Ammonium in the cytosol. Hydroxylamine reductase (EC 1.7.1.10, 1.7.99.1), encoded by CLOINNGCF_027687515_17750.
- Reduced ferredoxin + 2 H+ + Nitrate => Oxidized ferredoxin + H2O + Nitrite in the cytosol. NAR_syn_2, no gene assigned.

Glyoxylate and dicarboxylate metabolism
- (R)-3-Hydroxybutyryl-CoA <=> Crotonoyl-CoA + H2O in the cytosol. (3R)-3-Hydroxybutanoyl-CoA hydro-lyase (EC 4.2.1.55), encoded by CLOINNGCF_027687515_18790.

Citrate cycle (TCA cycle)
- Isocitrate + NAD+ <=> 2-Oxoglutarate + CO2 + NADH in the cytosol. Isocitrate dehydrogenase (NAD) (EC 1.1.1.286, 1.1.1.41), encoded by CLOINNGCF_027687515_11945.

Amino acid metabolism: Valine, Leucine and Isoleucine biosynthesis
- (S)-2-Aceto-2-hydroxybutanoate => (R)-3-Hydroxy-3-methyl-2-oxopentanoate in the cytosol. Ketol-acid reductoisomerase, encoded by CLOINNGCF_027687515_07545.
- (R)-3-Hydroxy-3-methyl-2-oxopentanoate + H+ + NADPH => (R)-2,3-Dihydroxy-3-methylpentanoate + NADP+ in the cytosol. Ketol-acid reductoisomerase, (R)-2,3-Dihydroxy-3-methylpentanoate forming, encoded by CLOINNGCF_027687515_07545.

Terpenoid backbone biosynthesis
- 2-C-methyl-D-erythritol 2,4-cyclodiphosphate + Reduced ferredoxin + H+ <=> Oxidized ferredoxin + 1-hydroxy-2-methyl-2-(E)-butenyl 4-diphosphate + H2O in the cytosol. MECDPDH4E, encoded by CLOINNGCF_027687515_19800.

Methylglyoxal Metabolism
- Dihydroxyacetone phosphate => Methylglyoxal + Phosphate in the cytosol. Methylglyoxal synthase (EC 4.2.3.3), spontaneous (no gene).

Inositol phosphate metabolism
- D-Glucose 6-phosphate => 1D-myo-Inositol 1-phosphate in the cytosol. Myo Inositol 1 phosphate synthase (EC 5.5.1.4), no gene assigned.

Mannitol Metabolism
- D-Mannitol + NAD+ => D-Fructose + H+ + NADH in the cytosol. Mannitol dehydrogenase (fructose) (EC 1.1.1.11, 1.1.1.67), encoded by CLOINNGCF_027687515_00635.
- D-Mannitol + NAD+ <=> H+ + D-Mannose + NADH in the cytosol. Mannitol dehydrogenase (EC 1.1.1.255), encoded by CLOINNGCF_027687515_00635.

Sulfur metabolism
- Methanethiol + 3 H2O + 3 NADP+ <=> 4 H+ + Methanesulfonate + 3 NADPH in the cytosol. Metanesulfonate reductase  NADPH2 (EC 1.8.2.2), no gene assigned.

Cofactor biosynthesis: Folate biosynthesis
- 2 H+ + 5,10-Methylenetetrahydrofolate + NADPH => 5-Methyltetrahydrofolate + NADP+ in the cytosol. 5, 10 methylenetetrahydrofolate reductase NADPH (EC 1.5.1.20), encoded by CLOINNGCF_027687515_00995.

Other
- H+ + Ammonia <=> Ammonium in the cytosol. Ammomnium proton dissociation, spontaneous (no gene).

Biomass and maintenance functions
- ATP + H2O => ADP + H+ + Phosphate in the cytosol. Nucleoside-triphosphatase (ATP) (EC 3.6.1.15, 3.6.1.3, 3.6.1.5, 3.6.1.8, 3.6.3.1, 3.6.3.10, 3.6.3.11, 3.6.3.12, 3.6.3.14, 3.6.3.15, 3.6.3.16, 3.6.3.17, 3.6.3.18, 3.6.3.19, 3.6.3.2, 3.6.3.20, 3.6.3.21, 3.6.3.22, 3.6.3.23, 3.6.3.24, 3.6.3.25, 3.6.3.26, 3.6.3.27, 3.6.3.28, 3.6.3.29, 3.6.3.3, 3.6.3.30, 3.6.3.31, 3.6.3.32, 3.6.3.33, 3.6.3.34, 3.6.3.35, 3.6.3.36, 3.6.3.37, 3.6.3.38, 3.6.3.39, 3.6.3.4, 3.6.3.40, 3.6.3.41, 3.6.3.42, 3.6.3.43, 3.6.3.44, 3.6.3.46, 3.6.3.47, 3.6.3.48, 3.6.3.49, 3.6.3.5, 3.6.3.50, 3.6.3.51, 3.6.3.52, 3.6.3.53, 3.6.3.54, 3.6.3.6, 3.6.3.7, 3.6.3.8, 3.6.3.9, 3.6.4.1, 3.6.4.10, 3.6.4.11, 3.6.4.12, 3.6.4.13, 3.6.4.2, 3.6.4.3, 3.6.4.4, 3.6.4.5, 3.6.4.6, 3.6.4.7, 3.6.4.8, 3.6.4.9), encoded by CLOINNGCF_027687515_06300.
- ATP + H2O => ADP + H+ + Phosphate in the cytosol. ATP maintenance requirement (EC 3.6.1.15, 3.6.1.3, 3.6.1.5), no gene assigned.

Nitrogen metabolism
- 5 H+ + 3 NADPH + Nitrite => 2 H2O + 3 NADP+ + Ammonium in the cytosol. Nitrite Reductase (NADPH) (EC 1.7.1.4), encoded by CLOINNGCF_027687515_19890.

TCA cycle
- 2-Oxoglutarate + CoA + Oxidized ferredoxin => H+ + CO2 + Reduced ferredoxin + Succinyl-CoA in the cytosol. 2-oxoglutarate synthase (rev) (EC 1.2.7.3), encoded by CLOINNGCF_027687515_12070.
- ATP + Bicarbonate + Pyruvate => ADP + H+ + Oxaloacetate + Phosphate in the cytosol. Pyruvate carboxylase (EC 6.4.1.1), encoded by CLOINNGCF_027687515_18730.

Vitamins and Cofactor Biosynthesis
- D-4'-Phosphopantothenate + CTP + L-Cysteine => N-((R)-4-Phosphopantothenoyl)-L-cysteine + CDP + H+ + Phosphate in the cytosol. Phosphopantothenate-cysteine ligase (EC 6.3.2.5), encoded by CLOINNGCF_027687515_10285.

CoA Biosynthesis
- D-4'-Phosphopantothenate + ATP + L-Cysteine => N-((R)-4-Phosphopantothenoyl)-L-cysteine + AMP + H+ + Diphosphate in the cytosol. 4'-Phosphopantothenate:L-cysteine ligase (EC 6.3.2.5), encoded by CLOINNGCF_027687515_10285.

Translation
- Alpha-D-Ribose 5-phosphate + Uracil => H2O + Pseudouridine 5 phosphate in the cytosol. Pseudouridylate synthase, encoded by CLOINNGCF_027687515_11265.

Redox Metabolism
- 6 Reduced ferredoxin + 8 H+ + Sulfite => 6 Oxidized ferredoxin + 3 H2O + Hydrogen sulfide in the cytosol. MNXR84814, no gene assigned.

Thiamine metabolism
- H2O + Thiamin monophosphate => Phosphate + Thiamin in the cytosol. Thiamin phosphatase (EC 3.1.3.2), no gene assigned.

Tryptophan metabolism
- 2-Oxoglutarate + L-Tryptophan <=> L-Glutamate + Indolepyruvate in the cytosol. Tryptophan transaminase (EC 2.6.1.27), encoded by CLOINNGCF_027687515_17185.

Aminosugar metabolism
- H2O + UDP-N-acetyl-D-glucosamine <=> N-Acetyl-D-mannosamine + H+ + UDP in the cytosol. UDP-N-acetyl-D-glucosamine 2-epimerase (Hydrolysis) (EC 3.2.1.183, 5.1.3.14, 5.1.3.7), encoded by CLOINNGCF_027687515_18605.
- UDP-N-acetyl-D-glucosamine <=> UDP-N-acetyl-D-galactosamine in the cytosol. UDP-N-acetylglucosamine 4-epimerase (EC 5.1.3.2, 5.1.3.7), encoded by CLOINNGCF_027687515_18605.

Amino sugar and nucleotide sugar metabolism
- H+ + NADH + UDP-N-acetyl-3-O-(1-carboxyvinyl)-D-glucosamine => NAD+ + UDP-N-acetylmuramate in the cytosol. UAGHD, encoded by CLOINNGCF_027687515_18920.

Channel-type facilitator
- Zinc [extracellular space] => Zinc [cytosol]. Cation Diffusion Facilitator (Cdf) Tcdb:2.A.4.2.3, encoded by CLOINNGCF_027687515_07620 or CLOINNGCF_027687515_14870 or CLOINNGCF_027687515_15455.